One subsystem of 74426.49 (emmamglass/Bacterial_Pathogens_GENRE_Database), a genome-scale metabolic model of Collinsella aerofaciens: 15 reactions and 16 genes.
The model file names no subsystems; reactions are grouped by the subsystem or pathway that their identifiers have in BiGG, VMH, KEGG or MetaCyc, so a group may be only a fragment of its pathway.
The model names genes by KEGG entries, such as gma:AciX8_2724. These are probably homologs, not this organism's own genes.

- H2O + NAD → Nicotinamide ribonucleotide + AMP + 2 H+ in the cytosol. NAD diphosphatase (EC 3.6.1.22, 3.6.1.9), encoded by gma:AciX8_2724.
- H2O + Nicotinamide ribonucleotide ⇌ NH3 + Nicotinate ribonucleotide in the cytosol. Nicotinamide-D-ribonucleotide amidohydrolase (EC 3.5.1.42), encoded by caer:CSV91_03220.
- Deamido-NAD + H2O ⇌ Nicotinate ribonucleotide + AMP + 2 H+ in the cytosol. Deamino-NAD+ nucleotidohydrolase (EC 3.6.1.22, 3.6.1.9), encoded by gma:AciX8_2724.
- ATP + Nicotinate ribonucleotide → PPi + Deamido-NAD in the cytosol. Atp:Nicotinamide-Nucleotide Adenylyltransferase, Nucleus (EC 2.7.7.1, 2.7.7.18), encoded by caer:CSV91_03555 or bfi:CIY_18840 or mul:MUL_3692.
- H2O + ATP + L-Glutamine + Deamido-NAD → NAD + PPi + AMP + L-Glutamate + 2 H+ in the cytosol. Nad(+) Synthase (Glutamine-Hydrolysing) (EC 6.3.5.1), encoded by caer:CSV91_04420 or caer:CSV91_01250.
- PPi + Nicotinate ribonucleotide ⇌ PRPP + Niacin in the cytosol. Nicotinate Phosphoribosyltransferase (EC 2.4.2.11), encoded by caer:CSV91_03995 or aaxa:NCTC10138_01451.
- Nicotinate D-ribonucleoside + Phosphate ⇌ H+ + Niacin + Ribose 1-phosphate in the cytosol. Nicotinate D-ribonucleoside:orthophosphate ribosyltransferase (EC 2.4.2.1), encoded by olo:ADJ70_08330.
- N-Ribosylnicotinamide + Phosphate ⇌ Nicotinamide + H+ + Ribose 1-phosphate in the cytosol. N-Ribosylnicotinamide:orthophosphate ribosyltransferase (EC 2.4.2.1), encoded by olo:ADJ70_08330.
- H2O + Nicotinate ribonucleotide → Phosphate + Nicotinate D-ribonucleoside in the cytosol. Nicotinate D-ribonucleotide phosphohydrolase (EC 3.1.3.5), encoded by caer:CSV91_05420 or bih:BIP78_1623.
- ATP + Nicotinamide ribonucleotide ⇌ NAD + PPi in the cytosol. Atp:Nicotinamide-Nucleotide Adenylyltransferase, Nucleus (EC 2.7.7.1, 2.7.7.18), encoded by caer:CSV91_03555 or bfi:CIY_18840 or mul:MUL_3692.
- H2O + Nicotinamide ribonucleotide ⇌ Phosphate + N-Ribosylnicotinamide in the cytosol. Nicotinamide ribonucleotide phosphohydrolase (EC 3.1.3.5), encoded by caer:CSV91_05420 or bih:BIP78_1623.
- H2O + N-Ribosylnicotinamide → beta-D-Ribofuranose + H+ + Nicotinamide in the cytosol. N-ribosylnicotinamide ribohydrolase (EC 3.2.2.-, 3.2.2.1), encoded by caer:CSV91_08145.
- O2 + L-Aspartate → H2O2 + Iminoaspartate in the cytosol. L-Aspartate Oxidase (EC 1.4.3.16), encoded by caer:CSV91_08450.
- Glycerone-phosphate + Iminoaspartate → 2 H2O + Phosphate + H+ + Quinolinate in the cytosol. Quinolinate Synthase (EC 2.5.1.72), encoded by caer:CSV91_08445.
- ATP + NAD ⇌ NADP + ADP + H+ in the cytosol. Rxnbwi-19.X (EC 2.7.1.23), encoded by caer:CSV91_02545.

Subsystem: Nicotinate and nicotinamide metabolism